A KEGG organism pathway
Organism: Corynebacterium pseudotuberculosis 1/06-A (Prokaryotes > Bacteria > Actinomycetota > Corynebacterium)
Derived from the reference map by orthology, which does not show that the pathway is active here.

## Genes
* rpoB (Cp106_0314): DNA-directed RNA polymerase subunit beta [K03043; EC 2.7.7.6]
* rpoC (Cp106_0315): DNA-directed RNA polymerase subunit beta [K03046; EC 2.7.7.6]
* rpoA (Cp106_0384): DNA-directed RNA polymerase subunit alpha [K03040; EC 2.7.7.6]
* rpoZ (Cp106_1106): DNA-directed RNA polymerase subunit omega [K03060; EC 2.7.7.6]

The pathway described above: RNA polymerase - Corynebacterium pseudotuberculosis 1/06-A
KEGG pathway cod03020
Class: Genetic Information Processing > Transcription
